871324.0 (lanl/friendlyNets): D-galacturonate degradation II
Organism: Bacteroides stercorirosoris
3 reactions.
The model file names no subsystems; reactions are grouped by the subsystem or pathway that their identifiers have in BiGG, VMH, KEGG or MetaCyc, so a group may be only a fragment of its pathway.

reaction | equation | compartment | EC | gene rule | PMID
rxn47419_c0 | NAD + galacturonate → (2S,3R,4S,5R)-3,4,5-trihydroxy-6-oxotetrahydro-2H-pyran-2-carboxylate + NADH + H+ | cytosol | - | - | -
rxn41414_c0 | (2S,3R,4S,5R)-3,4,5-trihydroxy-6-oxotetrahydro-2H-pyran-2-carboxylate → 1,4-galactarolactone | cytosol | 5.4.1.4 | - | -
rxn46941_c0: galactarolactone cycloisomerase | 1,4-galactarolactone → H+ + 5-Dehydro-4-deoxy-D-glucarate | cytosol | - | - | -